One subsystem of KBase model GCF_000224085.1, a genome-scale metabolic model of Allomuricauda ruestringensis DSM 13258: 20 reactions and 25 genes.
The model file names no subsystems; reactions are grouped by the subsystem or pathway that their identifiers have in BiGG, VMH, KEGG or MetaCyc, so a group may be only a fragment of its pathway.

reaction | equation | compartment | EC | gene rule | PMID
ATP:L-aspartate 4-phosphotransferase | ATP + L-Aspartate <-> ADP + 4-Phospho-L-aspartate | cytosol | 2.7.2.4 | MURRU_RS08110 and MURRU_RS12140 and MURRU_RS09635 | -
L-Aspartate-4-semialdehyde:NADP+ oxidoreductase (phosphorylating) | NADPH + H+ + 4-Phospho-L-aspartate -> NADP + Phosphate + L-Aspartate4-semialdehyde | cytosol | 1.2.1.11 | MURRU_RS06145 | -
L-Homoserine:NAD+ oxidoreductase | NAD + L-Homoserine <-> NADH + H+ + L-Aspartate4-semialdehyde | cytosol | 1.1.1.3 | MURRU_RS12140 and MURRU_RS09635 | -
L-Homoserine:NADP+ oxidoreductase | NADP + L-Homoserine <-> NADPH + H+ + L-Aspartate4-semialdehyde | cytosol | 1.1.1.3 | MURRU_RS12140 and MURRU_RS09635 | -
ATP:(R)-glycerate 3-phosphotransferase | ATP + Glycerate <-> ADP + H+ + 3-Phosphoglycerate | cytosol | 2.7.1.31 | MURRU_RS07985 | -
3-Phospho-D-glycerate:NAD+ 2-oxidoreductase | NAD + 3-Phosphoglycerate <-> NADH + H+ + 3-Phosphonooxypyruvate | cytosol | 1.1.1.95 | MURRU_RS15230 and MURRU_RS00165 and MURRU_RS08140 | -
3-Phosphoserine:2-oxoglutarate aminotransferase | 2-Oxoglutarate + phosphoserine <-> L-Glutamate + 3-Phosphonooxypyruvate | cytosol | 2.6.1.52 | MURRU_RS15235 | -
ATP:L-homoserine O-phosphotransferase | ATP + L-Homoserine <-> ADP + H+ + O-Phospho-L-homoserine | cytosol | 2.7.1.39 | MURRU_RS12135 | -
O-phospho-L-homoserine phosphate-lyase (adding water;L-threonine-forming) | H2O + O-Phospho-L-homoserine -> Phosphate + L-Threonine | cytosol | 4.2.3.1, 4.2.99.2 | MURRU_RS12130 | -
L-threonine ammonia-lyase (2-oxobutanoate-forming) | L-Threonine -> NH3 + 2-Oxobutyrate | cytosol | 4.3.1.19 | MURRU_RS16070 | -
L-cystathionine cysteine-lyase (deaminating; 2-oxobutanoate-forming) | H2O + Cystathionine <-> NH3 + L-Cysteine + 2-Oxobutyrate | cytosol | 4.4.1.1 | MURRU_RS05565 and MURRU_RS14695 | -
O-phospho-L-serine phosphohydrolase | H2O + phosphoserine -> Phosphate + L-Serine | cytosol | 3.1.3.3 | MURRU_RS00165 | -
L-serine ammonia-lyase | L-Serine -> NH3 + Pyruvate | cytosol | 4.2.1.13, 4.3.1.17, 4.3.1.19 | MURRU_RS16850 | -
5,10-Methylenetetrahydrofolate:glycine hydroxymethyltransferase | H2O + Glycine + 5-10-Methylenetetrahydrofolate <-> L-Serine + Tetrahydrofolate | cytosol | 2.1.2.1 | MURRU_RS16975 | -
L-serine hydro-lyase [adding 1-C-(indol-3-yl)glycerol 3-phosphate; L-tryptophan and glyceraldehyde-3-phosphate-forming] | L-Serine + Indoleglycerol phosphate -> H2O + L-Tryptophan + Glyceraldehyde3-phosphate | cytosol | 4.2.1.20 | MURRU_RS10530 and MURRU_RS10535 | -
S-aminomethyldihydrolipoylprotein:(6S)-tetrahydrofolate aminomethyltransferase (ammonia-forming) | Tetrahydrofolate + S-Aminomethyldihydrolipoylprotein -> NH3 + 5-10-Methylenetetrahydrofolate + Dihydrolipolprotein | cytosol | 2.1.2.10 | MURRU_RS12125 and MURRU_RS09200 | -
dihydrolipoylprotein:NAD+ oxidoreductase | NAD + Dihydrolipolprotein <-> NADH + H+ + Lipoylprotein | cytosol | 1.8.1.4 | MURRU_RS11870 or (MURRU_RS03540 and MURRU_RS09200) or MURRU_RS09200 | -
glycine:lipoylprotein oxidoreductase (decarboxylating and acceptor-aminomethylating) | Glycine + H+ + Lipoylprotein -> CO2 + S-Aminomethyldihydrolipoylprotein | cytosol | 1.4.4.2 | MURRU_RS03540 | -
D-serine ammonia-lyase | D-Serine -> NH3 + Pyruvate | cytosol | 4.3.1.18 | MURRU_RS08710 | -
Acetyl-CoA:glycine C-acetyltransferase | Acetyl-CoA + Glycine <-> CoA + L-2-Amino-acetoacetate | cytosol | 2.3.1.29 | MURRU_RS05985 and MURRU_RS14895 | -

Subsystem: Glycine, serine and threonine metabolism